One subsystem of AGORA 1.03 Bacteroides sp. D22, a genome-scale metabolic model of Bacteroides sp. D22: 21 reactions and 27 genes.

1. aspartate kinase, irreversible
   L-aspartate(1-) + ATP -> 4-Phospho-L-aspartate + ADP  (cytosol)
   Genes: 585544.3.peg.2220 or 585544.3.peg.2785 or 585544.3.peg.3546 or 585544.3.peg.3659

2. aspartate-semialdehyde dehydrogenase, EC 1.2.1.11
   L-Aspartate 4-semialdehyde + Nicotinamide adenine dinucleotide phosphate + hydrogenphosphate <-> 4-Phospho-L-aspartate + proton + Nicotinamide adenine dinucleotide phosphate - reduced  (cytosol)
   Genes: 585544.3.peg.2148

3. Choline sulfate sulfohydrolase, EC 3.1.6.6
   Choline sulfate + Water -> Choline + proton + sulfate  (cytosol)
   Genes: 585544.3.peg.1084 or 585544.3.peg.295 or 585544.3.peg.903

4. glycerate dehydrogenase
   proton + 3-hydroxypyruvate + Nicotinamide adenine dinucleotide - reduced <-> D-glycerate + Nicotinamide adenine dinucleotide  (cytosol)
   Genes: 585544.3.peg.4357

5. Glycerate dehydrogenase (NADP)
   proton + 3-hydroxypyruvate + Nicotinamide adenine dinucleotide phosphate - reduced <-> D-glycerate + Nicotinamide adenine dinucleotide phosphate  (cytosol)
   Genes: 585544.3.peg.4357

6. homoserine dehydrogenase (NADH)
   L-homoserine + Nicotinamide adenine dinucleotide <-> L-Aspartate 4-semialdehyde + proton + Nicotinamide adenine dinucleotide - reduced  (cytosol)
   Genes: 585544.3.peg.3659

7. homoserine dehydrogenase (NADPH), EC 1.1.1.3
   L-homoserine + Nicotinamide adenine dinucleotide phosphate <-> L-Aspartate 4-semialdehyde + proton + Nicotinamide adenine dinucleotide phosphate - reduced  (cytosol)
   Genes: 585544.3.peg.3659

8. homoserine kinase, EC 2.7.1.39
   ATP + L-homoserine -> ADP + proton + O-phosphonato-L-homoserine(2-)  (cytosol)
   Genes: 585544.3.peg.1507 or 585544.3.peg.3660

9. Threonine Synthase, EC 4.2.3.1
   Water + O-phosphonato-L-homoserine(2-) -> hydrogenphosphate + L-threonine  (cytosol)
   Genes: 585544.3.peg.3661

10. Threonine aldolase
   L-threonine -> acetaldehyde + Glycine  (cytosol)
   Genes: 585544.3.peg.1191

11. glycine-cleavage complex, EC 1.4.4.2
   Glycine + proton + Lipoylprotein -> S-Aminomethyldihydrolipoylprotein + carbon dioxide  (cytosol)
   Genes: 585544.3.peg.4736

12. glycine cleavage complex, EC 2.1.2.10
   S-Aminomethyldihydrolipoylprotein + 5,6,7,8-Tetrahydrofolate -> Dihydrolipolprotein + 5,10-Methylenetetrahydrofolate + Ammonium  (cytosol)
   Genes: 585544.3.peg.2748 and 585544.3.peg.3160

13. glycine-cleavage complex, EC 1.8.1.4
   Dihydrolipolprotein + Nicotinamide adenine dinucleotide -> proton + Lipoylprotein + Nicotinamide adenine dinucleotide - reduced  (cytosol)
   Genes: 585544.3.peg.2748 or (585544.3.peg.2748 and 585544.3.peg.4736) or 585544.3.peg.3784

14. Glycine Hydroxymethyltransferase, Reversible, EC 2.1.2.1
   L-serine + 5,6,7,8-Tetrahydrofolate <-> Glycine + Water + 5,10-Methylenetetrahydrofolate  (cytosol)
   Genes: 585544.3.peg.1620

15. glycine C-acetyltransferase, EC 2.3.1.29, 2.3.1.37
   Acetyl-CoA + Glycine <-> L-2-amino-3-oxobutanoic acid + Coenzyme A  (cytosol)
   Genes: 585544.3.peg.2215 or 585544.3.peg.2859 or 585544.3.peg.2908 or 585544.3.peg.4552

16. L-2-amino-3-oxobutanoate decarboxylation (spontaneous), EC 1.1.1.381
   L-2-amino-3-oxobutanoic acid + proton -> ammonioacetone + carbon dioxide  (cytosol)

17. L-threonine dehydrogenase, EC 1.1.1.103
   Nicotinamide adenine dinucleotide + L-threonine -> L-2-amino-3-oxobutanoic acid + proton + Nicotinamide adenine dinucleotide - reduced  (cytosol)
   Genes: 585544.3.peg.2214

18. L-Threonine Deaminase, EC 4.3.1.19
   L-threonine -> 2-Oxobutanoate + Ammonium  (cytosol)

19. 3-Phospho-D-glycerateNAD+ 2-oxidoreductase
   3-Phospho-D-glycerate + Nicotinamide adenine dinucleotide <-> 3-phosphonatooxypyruvate(3-) + proton + Nicotinamide adenine dinucleotide - reduced  (cytosol)
   Genes: 585544.3.peg.1443 or 585544.3.peg.4742

20. Phosphoserine Transaminase, EC 2.6.1.52
   3-phosphonatooxypyruvate(3-) + L-glutamate(1-) -> 2-Oxoglutarate + O-Phospho-L-serine  (cytosol)
   Genes: 585544.3.peg.4743

21. Phosphoserine Phosphatase (L-Serine), EC 3.1.3.3
   Water + O-Phospho-L-serine -> hydrogenphosphate + L-serine  (cytosol)
   Genes: 585544.3.peg.4571

Subsystem: Glycine, serine, alanine, and threonine metabolism